A KEGG organism pathway
Organism: Dehalogenimonas sp. WBC-2 (Prokaryotes > Bacteria > Chloroflexota > Dehalogenimonas)
Derived from the reference map by orthology, which does not show that the pathway is active here.

Reaction sequence 1:
(1) Pyruvate => (S)-2-Acetolactate. (S)-2-Acetolactate + CO2 <=> 2 Pyruvate (R00226, EC 2.2.1.6). Catalysed by acetolactate synthase I/II/III large subunit: DGWBC_0794; acetolactate synthase I/III small subunit: DGWBC_0795.
(2) (S)-2-Acetolactate <=> 3-Hydroxy-3-methyl-2-oxobutanoic acid (R05071, EC 1.1.1.86). Catalysed by ketol-acid reductoisomerase: DGWBC_0796.
(3) 3-Hydroxy-3-methyl-2-oxobutanoic acid => (R)-2,3-Dihydroxy-3-methylbutanoate. (R)-2,3-Dihydroxy-3-methylbutanoate + NADP+ <=> 3-Hydroxy-3-methyl-2-oxobutanoic acid + NADPH + H+ (R04440, EC 1.1.1.86). Catalysed by ketol-acid reductoisomerase: DGWBC_0796.
Alternative to steps 2-3: (S)-2-Acetolactate => (R)-2,3-Dihydroxy-3-methylbutanoate. (R)-2,3-Dihydroxy-3-methylbutanoate + NADP+ <=> (S)-2-Acetolactate + NADPH + H+ (R04439, EC 1.1.1.86). Catalysed by ketol-acid reductoisomerase: DGWBC_0796.
(4) (R)-2,3-Dihydroxy-3-methylbutanoate => 3-Methyl-2-oxobutanoic acid. (R)-2,3-Dihydroxy-3-methylbutanoate <=> 3-Methyl-2-oxobutanoic acid + H2O (R04441, EC 4.2.1.9). Catalysed by dihydroxy-acid dehydratase: DGWBC_0793.
(5) 3-Methyl-2-oxobutanoic acid <=> L-Valine. L-Valine + 2-Oxoglutarate <=> 3-Methyl-2-oxobutanoic acid + L-Glutamate (R01214, EC 2.6.1.42). Catalysed by branched-chain amino acid aminotransferase: DGWBC_0198.
(6) New starting compound: 2-Oxobutanoate => (S)-2-Aceto-2-hydroxybutanoate. Pyruvate + 2-Oxobutanoate <=> (S)-2-Aceto-2-hydroxybutanoate + CO2 (R08648, EC 2.2.1.6). Catalysed by acetolactate synthase I/II/III large subunit: DGWBC_0794; acetolactate synthase I/III small subunit: DGWBC_0795.
(7) (S)-2-Aceto-2-hydroxybutanoate <=> (R)-3-Hydroxy-3-methyl-2-oxopentanoate (R05069, EC 1.1.1.86). Catalysed by ketol-acid reductoisomerase: DGWBC_0796.
(8) (R)-3-Hydroxy-3-methyl-2-oxopentanoate => (R)-2,3-Dihydroxy-3-methylpentanoate. (R)-2,3-Dihydroxy-3-methylpentanoate + NADP+ <=> (R)-3-Hydroxy-3-methyl-2-oxopentanoate + NADPH + H+ (R05068, EC 1.1.1.86). Catalysed by ketol-acid reductoisomerase: DGWBC_0796.
(9) (R)-2,3-Dihydroxy-3-methylpentanoate => (S)-3-Methyl-2-oxopentanoic acid. (R)-2,3-Dihydroxy-3-methylpentanoate <=> (S)-3-Methyl-2-oxopentanoic acid + H2O (R05070, EC 4.2.1.9). Catalysed by dihydroxy-acid dehydratase: DGWBC_0793.
(10) (S)-3-Methyl-2-oxopentanoic acid <=> L-Isoleucine. L-Isoleucine + 2-Oxoglutarate <=> (S)-3-Methyl-2-oxopentanoic acid + L-Glutamate (R02199, EC 2.6.1.42). Catalysed by branched-chain amino acid aminotransferase: DGWBC_0198.

Reaction sequence 2:
(1) L-Glutamate => N-Acetyl-L-glutamate. Acetyl-CoA + L-Glutamate <=> CoA + N-Acetyl-L-glutamate (R00259, EC 2.3.1.1). Catalysed by amino-acid N-acetyltransferase: DGWBC_1307; glutamate N-acetyltransferase / amino-acid N-acetyltransferase: DGWBC_1200.
(2) N-Acetyl-L-glutamate => N-Acetyl-L-glutamate 5-phosphate. ATP + N-Acetyl-L-glutamate <=> ADP + N-Acetyl-L-glutamate 5-phosphate (R02649, EC 2.7.2.8). Catalysed by acetylglutamate kinase: DGWBC_1199.
(3) N-Acetyl-L-glutamate 5-phosphate => N-Acetyl-L-glutamate 5-semialdehyde. N-Acetyl-L-glutamate 5-semialdehyde + Orthophosphate + NADP+ <=> N-Acetyl-L-glutamate 5-phosphate + NADPH + H+ (R03443, EC 1.2.1.38). Catalysed by N-acetyl-gamma-glutamyl-phosphate reductase: DGWBC_0361.
(4) N-Acetyl-L-glutamate 5-semialdehyde => N-Acetylornithine. N-Acetylornithine + 2-Oxoglutarate <=> N-Acetyl-L-glutamate 5-semialdehyde + L-Glutamate (R02283, EC 2.6.1.11). Catalysed by acetylornithine/N-succinyldiaminopimelate aminotransferase: DGWBC_1198.
(5) N-Acetylornithine => L-Ornithine. N-Acetylornithine + L-Glutamate <=> L-Ornithine + N-Acetyl-L-glutamate (R02282, EC 2.3.1.35). Catalysed by glutamate N-acetyltransferase / amino-acid N-acetyltransferase: DGWBC_1200.

Reaction sequence 3:
(1) 3-Methyl-2-oxobutanoic acid + Acetyl-CoA => alpha-Isopropylmalate. alpha-Isopropylmalate + CoA <=> Acetyl-CoA + 3-Methyl-2-oxobutanoic acid + H2O (R01213, EC 2.3.3.13). Catalysed by 2-isopropylmalate synthase: DGWBC_0797, DGWBC_0802.
(2) alpha-Isopropylmalate => (2R,3S)-3-Isopropylmalate. alpha-Isopropylmalate <=> 2-Isopropylmaleate + H2O (R03968, EC 4.2.1.33). Catalysed by 3-isopropylmalate/(R)-2-methylmalate dehydratase large subunit: DGWBC_0799, DGWBC_1319; 3-isopropylmalate/(R)-2-methylmalate dehydratase small subunit: DGWBC_0800, DGWBC_1318. Then: (2R,3S)-3-Isopropylmalate <=> 2-Isopropylmaleate + H2O (R04001, EC 4.2.1.33). Catalysed by 3-isopropylmalate/(R)-2-methylmalate dehydratase large subunit: DGWBC_0799, DGWBC_1319; 3-isopropylmalate/(R)-2-methylmalate dehydratase small subunit: DGWBC_0800, DGWBC_1318.
(3) (2R,3S)-3-Isopropylmalate => 4-Methyl-2-oxopentanoate. (2R,3S)-3-Isopropylmalate + NAD+ <=> (2S)-2-Isopropyl-3-oxosuccinate + NADH + H+ (R04426, EC 1.1.1.85). Catalysed by 3-isopropylmalate dehydrogenase: DGWBC_0801. Then: 4-Methyl-2-oxopentanoate + CO2 <=> (2S)-2-Isopropyl-3-oxosuccinate (R01652). Non-enzymatic.

Reaction sequence 4 (genes listed for only part of it):
(1) L-Aspartate => 4-Phospho-L-aspartate. ATP + L-Aspartate <=> ADP + 4-Phospho-L-aspartate (R00480, EC 2.7.2.4). Catalysed by aspartate kinase: DGWBC_0149.
(2) 4-Phospho-L-aspartate => L-Aspartate 4-semialdehyde. L-Aspartate 4-semialdehyde + Orthophosphate + NADP+ <=> 4-Phospho-L-aspartate + NADPH + H+ (R02291, EC 1.2.1.11). Catalysed by aspartate-semialdehyde dehydrogenase: DGWBC_1108.
(3) L-Aspartate 4-semialdehyde => L-2,4-Diaminobutanoate. L-Glutamate + L-Aspartate 4-semialdehyde <=> 2-Oxoglutarate + L-2,4-Diaminobutanoate (R06977, EC 2.6.1.76). Catalysed by diaminobutyrate-2-oxoglutarate transaminase: DGWBC_0034.
(4) L-2,4-Diaminobutanoate => N(gamma)-Acetyldiaminobutyrate. L-2,4-Diaminobutanoate + Acetyl-CoA <=> N(gamma)-Acetyldiaminobutyrate + CoA (R06978, EC 2.3.1.178). Catalysed by L-2,4-diaminobutyric acid acetyltransferase: DGWBC_0033.
(5) N(gamma)-Acetyldiaminobutyrate => Ectoine. Reaction R06979. No gene is listed for this step.

Reaction sequence 5 (genes listed for only part of it):
(1) Pyruvate => (R)-2-Methylmalate. Reaction R07399. No gene is listed for this step.
(2) (R)-2-Methylmalate => 2-Methylmaleate. (R)-2-Methylmalate <=> 2-Methylmaleate + H2O (R03896, EC 4.2.1.35). Catalysed by 3-isopropylmalate/(R)-2-methylmalate dehydratase large subunit: DGWBC_0799, DGWBC_1319; 3-isopropylmalate/(R)-2-methylmalate dehydratase small subunit: DGWBC_0800, DGWBC_1318.
(3) 2-Methylmaleate => D-erythro-3-Methylmalate. 2-Methylmaleate + H2O <=> D-erythro-3-Methylmalate (R03898, EC 4.2.1.35). Catalysed by 3-isopropylmalate/(R)-2-methylmalate dehydratase large subunit: DGWBC_0799, DGWBC_1319; 3-isopropylmalate/(R)-2-methylmalate dehydratase small subunit: DGWBC_0800, DGWBC_1318.
(4) D-erythro-3-Methylmalate => 2-Oxobutanoate. 2-Oxobutanoate + CO2 + NADH + H+ <=> D-erythro-3-Methylmalate + NAD+ (R00994, EC 1.1.1.85). Catalysed by 3-isopropylmalate dehydrogenase: DGWBC_0801.

Reaction sequence 6 (genes listed for only part of it):
(1) Oxaloacetate + Acetyl-CoA => Citrate. Citrate + CoA <=> Acetyl-CoA + H2O + Oxaloacetate (R00351, EC 2.3.3.3). Catalysed by citrate (Re)-synthase: DGWBC_1793.
(2) Citrate => Isocitrate. Reaction R01325 then R01900 or R01324. No gene is listed for this step.
(3) Isocitrate => 2-Oxoglutarate. Isocitrate + NAD+ <=> 2-Oxoglutarate + CO2 + NADH + H+ (R00709, EC 1.1.1.41). Catalysed by isocitrate dehydrogenase (NAD+): DGWBC_1317.

Further reactions:
2-Oxoglutarate => Succinyl-CoA. 2 Reduced ferredoxin + Succinyl-CoA + CO2 + 2 H+ <=> 2 Oxidized ferredoxin + 2-Oxoglutarate + CoA (R01197, EC 1.2.7.11, 1.2.7.3). Catalysed by 2-oxoglutarate/2-oxoacid ferredoxin oxidoreductase subunit alpha: DGWBC_1276; 2-oxoglutarate/2-oxoacid ferredoxin oxidoreductase subunit beta: DGWBC_1275.
Pyruvate => Acetyl-CoA. 2 Reduced ferredoxin + Acetyl-CoA + CO2 + 2 H+ <=> 2 Oxidized ferredoxin + Pyruvate + CoA (R01196, EC 1.2.7.1, 1.2.7.11). Catalysed by pyruvate ferredoxin oxidoreductase alpha subunit: DGWBC_1029; pyruvate ferredoxin oxidoreductase beta subunit: DGWBC_1028; pyruvate ferredoxin oxidoreductase delta subunit: DGWBC_1030; pyruvate ferredoxin oxidoreductase gamma subunit: DGWBC_1031; 2-oxoglutarate/2-oxoacid ferredoxin oxidoreductase subunit alpha: DGWBC_1276; 2-oxoglutarate/2-oxoacid ferredoxin oxidoreductase subunit beta: DGWBC_1275.
2-Oxobutanoate => Propanoyl-CoA. 2 Oxidized ferredoxin + 2-Oxobutanoate + CoA <=> 2 Reduced ferredoxin + Propanoyl-CoA + CO2 + 2 H+ (R01199, EC 1.2.7.1). Catalysed by pyruvate ferredoxin oxidoreductase alpha subunit: DGWBC_1029; pyruvate ferredoxin oxidoreductase beta subunit: DGWBC_1028; pyruvate ferredoxin oxidoreductase delta subunit: DGWBC_1030; pyruvate ferredoxin oxidoreductase gamma subunit: DGWBC_1031.
2-Oxobutanoate <=> (S)-2-Aminobutanoate. (S)-2-Aminobutanoate + 2-Oxoglutarate <=> 2-Oxobutanoate + L-Glutamate (R10991, EC 2.6.1.42). Catalysed by branched-chain amino acid aminotransferase: DGWBC_0198.
alpha-Isopropylmalate => (2R,3S)-3-Isopropylmalate. (2R,3S)-3-Isopropylmalate <=> alpha-Isopropylmalate (R10170, EC 4.2.1.33). Catalysed by 3-isopropylmalate/(R)-2-methylmalate dehydratase large subunit: DGWBC_0799, DGWBC_1319; 3-isopropylmalate/(R)-2-methylmalate dehydratase small subunit: DGWBC_0800, DGWBC_1318.
(2R,3S)-3-Isopropylmalate => 4-Methyl-2-oxopentanoate. (2R,3S)-3-Isopropylmalate + NAD+ <=> 4-Methyl-2-oxopentanoate + CO2 + NADH + H+ (R10052, EC 1.1.1.85). Catalysed by 3-isopropylmalate dehydrogenase: DGWBC_0801.
4-Methyl-2-oxopentanoate <=> L-Leucine. L-Leucine + 2-Oxoglutarate <=> 4-Methyl-2-oxopentanoate + L-Glutamate (R01090, EC 2.6.1.42). Catalysed by branched-chain amino acid aminotransferase: DGWBC_0198.
2-(2'-Methylthio)ethylmalic acid <=> 3-(2'-Methylthio)ethylmalic acid (R08620, EC 4.2.1.170). Catalysed by 3-isopropylmalate/(R)-2-methylmalate dehydratase large subunit: DGWBC_0799, DGWBC_1319.
Links 2-Oxo-5-methylthiopentanoic acid and Homomethionine. 2-Oxo-5-methylthiopentanoic acid + L-Amino acid <=> Homomethionine + 2-Oxo acid (R08622, EC 2.6.1.-). Catalysed by branched-chain amino acid aminotransferase: DGWBC_0198.
2-(3'-Methylthio)propylmalic acid <=> 3-(3'-Methylthio)propylmalic acid (R08624, EC 4.2.1.170). Catalysed by 3-isopropylmalate/(R)-2-methylmalate dehydratase large subunit: DGWBC_0799, DGWBC_1319.
Links 2-Oxo-6-methylthiohexanoic acid and Dihomomethionine. 2-Oxo-6-methylthiohexanoic acid + L-Amino acid <=> Dihomomethionine + 2-Oxo acid (R08626, EC 2.6.1.-). Catalysed by branched-chain amino acid aminotransferase: DGWBC_0198.
2-(4'-Methylthio)butylmalic acid <=> 3-(4'-Methylthio)butylmalic acid (R08628, EC 4.2.1.170). Catalysed by 3-isopropylmalate/(R)-2-methylmalate dehydratase large subunit: DGWBC_0799, DGWBC_1319.
2-(5'-Methylthio)pentylmalic acid <=> 3-(5'-Methylthio)pentylmalic acid (R08634, EC 4.2.1.170). Catalysed by 3-isopropylmalate/(R)-2-methylmalate dehydratase large subunit: DGWBC_0799, DGWBC_1319.
2-(6'-Methylthio)hexylmalic acid <=> 3-(6'-Methylthio)hexylmalic acid (R08641, EC 4.2.1.170). Catalysed by 3-isopropylmalate/(R)-2-methylmalate dehydratase large subunit: DGWBC_0799, DGWBC_1319.
2-(7'-Methylthio)heptylmalic acid <=> 3-(7'-Methylthio)heptylmalic acid (R08645, EC 4.2.1.170). Catalysed by 3-isopropylmalate/(R)-2-methylmalate dehydratase large subunit: DGWBC_0799, DGWBC_1319.

Name of this pathway: 2-Oxocarboxylic acid metabolism - Dehalogenimonas sp. WBC-2
KEGG pathway dew01210
Class: Pathway map

2-Oxocarboxylic acids, also called 2-oxo acids and alpha-keto acids, are the most elementary set of metabolites that includes pyruvate (2-oxopropanoate), 2-oxobutanoate, oxaloacetate (2-oxosuccinate) and 2-oxoglutarate. This diagram illustrates the architecture of chain extension and modification reaction modules for 2-oxocarboxylic acids. The chain extension module RM001 is a tricarboxylic pathway where acetyl-CoA derived carbon is used to extend the chain length by one. The chain modification modules RM002 (including RM032) and RM033, together with a reductive amination step (RC00006 or RC00036), generate basic and branched-chain amino acids, respectively. The modification module RM030 is used in the biosynthesis of glucosinolates, a class of plant secondary metabolites, for conversion to oxime followed by addition of thio-glucose moiety. Furthermore, the chain extension from 2-oxoadipate to 2-oxosuberate is followed by coenzyme B biosynthesis in methonogenic archaea.

Modules complete in this genome:
Valine/isoleucine biosynthesis, pyruvate => valine / 2-oxobutanoate => isoleucine (M00019)
Ornithine biosynthesis, glutamate => ornithine (M00028)
Leucine biosynthesis, 2-oxoisovalerate => 2-oxoisocaproate (M00432)
Pyruvate oxidation, pyruvate => acetyl-CoA (M00307)
